A KEGG organism pathway
Organism: Legionella pneumophila subsp. pneumophila ATCC 43290 (serogroup 12) (Prokaryotes > Bacteria > other Gammaproteobacteria > Legionella)
Genes are placed on KEGG's reference pathway by orthology. The organism may not use every step.

Reaction sequence 1
1. D-Glucose 1-phosphate => dTDP-glucose. dTTP + D-Glucose 1-phosphate <=> Diphosphate + dTDP-glucose (R02328, EC 2.7.7.24). Catalysed by glucose-1-phosphate thymidylyltransferase: lp12_0774.
2. dTDP-glucose => dTDP-4-oxo-6-deoxy-D-glucose. dTDP-glucose <=> dTDP-4-oxo-6-deoxy-D-glucose + H2O (R06513, EC 4.2.1.46). Catalysed by dTDP-glucose 4,6-dehydratase: lp12_0771.
3. dTDP-4-oxo-6-deoxy-D-glucose <=> dTDP-4-dehydro-beta-L-rhamnose (R06514, EC 5.1.3.13). Catalysed by dTDP-4-dehydrorhamnose 3,5-epimerase: lp12_0769.
4. dTDP-4-dehydro-beta-L-rhamnose => dTDP-L-rhamnose. dTDP-L-rhamnose + NADP+ <=> dTDP-4-dehydro-beta-L-rhamnose + NADPH + H+ (R02777, EC 1.1.1.133). Catalysed by dTDP-4-dehydrorhamnose reductase: lp12_0770.

Reaction sequence 2 (genes listed for only part of it)
1. UDP-N-acetyl-alpha-D-glucosamine => UDP-N-acetyl-2-amino-2-deoxy-D-glucuronate. UDP-N-acetyl-alpha-D-glucosamine + 2 NAD+ + H2O <=> UDP-N-acetyl-2-amino-2-deoxy-D-glucuronate + 2 NADH + 2 H+ (R00421, EC 1.1.1.136). Catalysed by UDP-N-acetyl-D-glucosamine/UDP-N-acetyl-D-galactosamine dehydrogenase: lp12_0849.
2. UDP-N-acetyl-2-amino-2-deoxy-D-glucuronate <=> UDP-N-acetyl-D-galactosaminuronic acid. Reaction R08706. No gene is listed for this step.
3. From the substrate of step 1: UDP-N-acetyl-alpha-D-glucosamine => UDP-N-acetyl-D-galactosamine. Reaction R00418. No gene is listed for this step.
4. UDP-N-acetyl-D-galactosamine => UDP-N-acetyl-D-galactosaminuronic acid. UDP-N-acetyl-D-galactosamine + 2 NAD+ + H2O <=> UDP-N-acetyl-D-galactosaminuronic acid + 2 NADH + 2 H+ (R06894, EC 1.1.1.-). Catalysed by UDP-N-acetyl-D-glucosamine/UDP-N-acetyl-D-galactosamine dehydrogenase: lp12_0849.

Further reactions
- UDP-N-acetyl-alpha-D-glucosamine => UDP-2-acetamido-2,6-dideoxy-beta-L-arabino-hexos-4-ulose. UDP-N-acetyl-alpha-D-glucosamine <=> UDP-2-acetamido-2,6-dideoxy-beta-L-arabino-hexos-4-ulose + H2O (R09697, EC 4.2.1.115). Catalysed by UDP-N-acetylglucosamine 4,6-dehydratase: lp12_0789.
- UDP-2,4-bis(acetamido)-2,4,6-trideoxy-beta-L-altropyranose => 2,4-Bis(acetamido)-2,4,6-trideoxy-beta-L-altropyranose. UDP-2,4-bis(acetamido)-2,4,6-trideoxy-beta-L-altropyranose + H2O <=> 2,4-Bis(acetamido)-2,4,6-trideoxy-beta-L-altropyranose + UDP (R09834, EC 3.6.1.57). Catalysed by UDP-2,4-diacetamido-2,4,6-trideoxy-beta-L-altropyranose hydrolase: lp12_0780.
- CDP-4-dehydro-6-deoxy-D-glucose => CDP-4-dehydro-3,6-dideoxy-D-glucose. CDP-4-dehydro-3,6-dideoxy-D-glucose + NAD+ + H2O <=> CDP-4-dehydro-6-deoxy-D-glucose + NADH + H+ (R03391, EC 1.17.1.1). Catalysed by CDP-4-dehydro-6-deoxyglucose reductase, E3: lp12_2921.
- CDP-4-dehydro-6-deoxy-D-glucose => CDP-4-dehydro-3,6-dideoxy-D-glucose. CDP-4-dehydro-3,6-dideoxy-D-glucose + NADP+ + H2O <=> CDP-4-dehydro-6-deoxy-D-glucose + NADPH + H+ (R03392, EC 1.17.1.1). Catalysed by CDP-4-dehydro-6-deoxyglucose reductase, E3: lp12_2921.
- UDP-2-acetamido-2-deoxy-alpha-D-ribo-hex-3-uluronate => UDP-2-acetamido-3-amino-2,3-dideoxy-alpha-D-glucuronate. UDP-2-acetamido-2-deoxy-alpha-D-ribo-hex-3-uluronate + L-Glutamate <=> UDP-2-acetamido-3-amino-2,3-dideoxy-alpha-D-glucuronate + 2-Oxoglutarate (R10141, EC 2.6.1.98). Catalysed by UDP-2-acetamido-2-deoxy-ribo-hexuluronate aminotransferase: lp12_1362.
- D-Mannose 1-phosphate <=> GDP-mannose. GTP + D-Mannose 1-phosphate <=> Diphosphate + GDP-mannose (R00885, EC 2.7.7.13). Catalysed by mannose-1-phosphate guanylyltransferase / mannose-6-phosphate isomerase: lp12_2876.
- N-Acetyl-alpha-D-glucosamine 1-phosphate => UDP-N-acetyl-alpha-D-glucosamine. UTP + N-Acetyl-alpha-D-glucosamine 1-phosphate <=> Diphosphate + UDP-N-acetyl-alpha-D-glucosamine (R00416, EC 2.7.7.23). Catalysed by bifunctional UDP-N-acetylglucosamine pyrophosphorylase / glucosamine-1-phosphate N-acetyltransferase: lp12_2864.

Other genes on the map
- lp12_0850: NAD dependent epimerase/dehydratase family protein [K01784; EC 5.1.3.2]

Name of this pathway: O-Antigen nucleotide sugar biosynthesis - Legionella pneumophila subsp. pneumophila ATCC 43290 (serogroup 12)
KEGG pathway lpe00541
Class: Metabolism > Glycan biosynthesis and metabolism

Modules complete in this genome
- CMP-KDO biosynthesis, ribulose-5P => CMP-KDO (M00063)
- dTDP-L-Rha biosynthesis, Glc-1P => dTDP-L-Rha (M00793)
- CMP-Leg5Ac7Ac biosynthesis, UDP-BacNAc4NAc => CMP-Leg5Ac7Ac (M01011)
